all_models_refined (auz107/DS_Lab): Nucleotides PurineMetabolism
Organism: Plasmodium falciparum
48 reactions and 15 genes.

reaction | equation | compartment | EC | gene rule | PMID
ADK1: adenylate_kinase | AMP + ATP <-> 2 ADP | cytosol | 2.7.4.3 | (PF10_0086) or (PFD0755c) | -
ADNCYC: adenylate_cyclase | ATP -> cAMP + Diphosphate | cytosol | 4.6.1.1 | PF14_0788 | -
PDE1: 3',5'-cyclic-nucleotide_phosphodiesterase | cAMP + H2O -> AMP + H | cytosol | 3.1.4.17, 3.1.4.53 | (MAL13P1_118) or (MAL13P1_119) or (PF14_0672) or (PFL0475w) | -
ADSL1r: adenylosuccinate_lyase | N6 1 2 Dicarboxyethyl AMP <-> AMP + Fumarate | cytosol | 4.3.2.2 | PFB0295w | -
ADSL2r: adenylosuccinate_lyase | S 2 5 Amino 1 5 phospho D ribosyl imidazole 4 carboxamidosuccinate <-> 5 Amino 1 5 Phospho D ribosyl imidazole 4 carboxamide + Fumarate | cytosol | 4.3.2.2 | PFB0295w | -
AMPDA: AMP_deaminase | AMP + H2O + H -> IMP + Ammonium | cytosol | 3.5.4.17, 3.5.4.6 | MAL13P1_146 | -
IMPD: IMP_dehydrogenase | H2O + IMP + NAD+ -> H + Nicotinamide adenine dinucleotide reduced + Xanthosine 5 phosphate | cytosol | 1.1.1.205 | PFI1020c | -
NTD10: 5'-nucleotidase | H2O + Xanthosine 5 phosphate -> Phosphate + Xanthosine | cytosol | 3.1.3.5 | PFL0305c | -
NTD10pp: 5'-nucleotidase | H2O + Xanthosine 5 phosphate -> Phosphate + Xanthosine | cytosol | 3.1.3.5 | PFL0305c | -
NTD11: 5'-nucleotidase | H2O + IMP -> Inosine + Phosphate | cytosol | 3.1.3.5, 3.1.3.99 | PFL0305c | -
NTD11pp: 5'-nucleotidase | H2O + IMP -> Inosine + Phosphate | cytosol | 3.1.3.5, 3.1.3.99 | PFL0305c | -
GTPHs: GTP amine hydrolysis (spontaneous) | GTP + H2O + H -> Ammonium + XTP | cytosol | - | - | -
GUAPRT: hypoxanthine_phosphoribosyltransferase | Guanine + 5 Phospho alpha D ribose 1 diphosphate -> GMP + Diphosphate | cytosol | 2.4.2.22, 2.4.2.7, 2.4.2.8 | PF10_0121 | -
GK1: guanylate_kinase | ATP + GMP <-> ADP + GDP | cytosol | 2.7.4.8 | PFI1420w | -
NTD9: 5'-nucleotidase | GMP + H2O -> Guanosine + Phosphate | cytosol | 3.1.3.5 | PFL0305c | -
NTD9pp: 5'-nucleotidase | GMP + H2O -> Guanosine + Phosphate | cytosol | 3.1.3.5 | PFL0305c | -
HXPRT: hypoxanthine_phosphoribosyltransferase | Hypoxanthine + 5 Phospho alpha D ribose 1 diphosphate -> IMP + Diphosphate | cytosol | 2.4.2.8 | PF10_0121 | -
NDP3: nucleoside-diphosphatase | GDP + H2O -> GMP + H + Phosphate | cytosol | 3.6.1.42, 3.6.1.5, 3.6.1.6 | (MAL13P1_248) or (PF14_0297) | -
NTD1: 5'-nucleotidase | dUMP + H2O -> Deoxyuridine + Phosphate | cytosol | 3.1.3.5, 3.1.3.89 | PFL0305c | -
NTD12: 5'-nucleotidase | dIMP + H2O -> Deoxyinosine + Phosphate | cytosol | - | PFL0305c | -
NTD12pp: 5'-nucleotidase | dIMP + H2O -> Deoxyinosine + Phosphate | cytosol | - | PFL0305c | -
NTD1pp: 5'-nucleotidase | dUMP + H2O -> Deoxyuridine + Phosphate | cytosol | 3.1.3.5, 3.1.3.89 | PFL0305c | -
NTD2: 5'-nucleotidase | H2O + UMP -> Phosphate + Uridine | cytosol | 3.1.3.5 | PFL0305c | -
NTD2pp: 5'-nucleotidase | H2O + UMP -> Phosphate + Uridine | cytosol | 3.1.3.5 | PFL0305c | -
NTD3: 5'-nucleotidase | dCMP + H2O -> Deoxycytidine + Phosphate | cytosol | 3.1.3.5, 3.1.3.89 | PFL0305c | -
NTD3pp: 5'-nucleotidase | dCMP + H2O -> Deoxycytidine + Phosphate | cytosol | 3.1.3.5, 3.1.3.89 | PFL0305c | -
NTD4: 5'-nucleotidase | CMP + H2O -> Cytidine + Phosphate | cytosol | 3.1.3.5, 3.1.3.91 | PFL0305c | -
NTD4pp: 5'-nucleotidase | CMP + H2O -> Cytidine + Phosphate | cytosol | 3.1.3.5, 3.1.3.91 | PFL0305c | -
NTD5: 5'-nucleotidase | dTMP + H2O -> Phosphate + Thymidine | cytosol | 3.1.3.35, 3.1.3.5, 3.1.3.89 | PFL0305c | -
NTD5pp: 5'-nucleotidase | dTMP + H2O -> Phosphate + Thymidine | cytosol | 3.1.3.35, 3.1.3.5, 3.1.3.89 | PFL0305c | -
NTD7: 5'-nucleotidase | AMP + H2O -> Adenosine + Phosphate | cytosol | 3.1.3.5 | PFL0305c | -
NTD7pp: 5'-nucleotidase | AMP + H2O -> Adenosine + Phosphate | cytosol | 3.1.3.5 | PFL0305c | -
PDE2: 3',5'-cyclic-nucleotide_phosphodiesterase | 3 5 Cyclic dAMP + H2O -> dAMP + H | cytosol | 3.1.4.17 | (MAL13P1_118) or (MAL13P1_119) or (PF14_0672) or (PFL0475w) | -
NTD6: 5'-nucleotidase | dAMP + H2O -> Deoxyadenosine + Phosphate | cytosol | 3.1.3.5, 3.1.3.89 | PFL0305c | -
NTD6pp: 5'-nucleotidase | dAMP + H2O -> Deoxyadenosine + Phosphate | cytosol | 3.1.3.5, 3.1.3.89 | PFL0305c | -
PDE3: 3',5'-cyclic-nucleotide_phosphodiesterase | 3 5 Cyclic IMP + H2O -> H + IMP | cytosol | - | (MAL13P1_118) or (MAL13P1_119) or (PF14_0672) or (PFL0475w) | -
PDE4: 3',5'-cyclic-nucleotide_phosphodiesterase | 3 5 Cyclic GMP + H2O -> GMP + H | cytosol | 3.1.4.17, 3.1.4.35 | (MAL13P1_118) or (MAL13P1_119) or (PF14_0672) or (PFL0475w) | -
PDE5: 3',5'-cyclic-nucleotide_phosphodiesterase | 3 5 Cyclic CMP + H2O -> CMP + H | cytosol | - | (MAL13P1_118) or (MAL13P1_119) or (PF14_0672) or (PFL0475w) | -
XPRT: hypoxanthine_phosphoribosyltransferase | 5 Phospho alpha D ribose 1 diphosphate + Xanthine -> Diphosphate + Xanthosine 5 phosphate | cytosol | - | PF10_0121 | -
ATPH1e: apyrase | ATP + 2 H2O -> AMP + 2 H + 2 Phosphate | cytosol | 3.6.1.5 | PF14_0297 | -
ATPH2e: apyrase | ADP + H2O -> AMP + H + Phosphate | cytosol | 3.1.3, 3.1.3.2, 3.6.1.15 | PF14_0297 | -
ATPHs: ATP amine hydrolysis (spontaneous) | ATP + H2O + H -> ITP + Ammonium | cytosol | 3.5.4.17, 3.5.4.18 | - | -
ATPM: ATP maintenance requirement | ATP + H2O -> ADP + H + Phosphate | cytosol | 3.6.1.15, 3.6.1.3, 3.6.1.5 | - | -
DATPHs: DATP amine hydrolysis (spontaneous) | dATP + H2O + H -> dITP + Ammonium | cytosol | - | - | -
DGK1: guanylate_kinase | ATP + dGMP <-> ADP + dGDP | cytosol | 2.7.4.12, 2.7.4.13, 2.7.4.8 | PFI1420w | -
NDP4: nucleoside-diphosphatase | dGDP + H2O -> dGMP + H + Phosphate | cytosol | 3.1.3.5, 3.6.1.6 | (MAL13P1_248) or (PF14_0297) | -
NTD8: 5'-nucleotidase | dGMP + H2O -> Deoxyguanosine + Phosphate | cytosol | 3.1.3.5, 3.1.3.89 | PFL0305c | -
NTD8pp: 5'-nucleotidase | dGMP + H2O -> Deoxyguanosine + Phosphate | cytosol | 3.1.3.5, 3.1.3.89 | PFL0305c | -

Genes: PF10_0086, PFD0755c, PF14_0788, PFB0295w, MAL13P1_146, PFI1420w, PF10_0121, PFI1020c, MAL13P1_248, PF14_0297, PFL0305c, MAL13P1_118, MAL13P1_119, PF14_0672, PFL0475w